Reactions with no subsystem in Pseudomonas putida KT2440
Subsystem of iJN1462 (nk17111025-hub/ATCC23270-GEM), a genome-scale metabolic model of Pseudomonas putida KT2440. It holds 43 reactions and 48 genes.

1. phosphoadenylyl selenate reductase thioredoxin
   3 Phosphoadenylylselenate + Reduced_thioredoxin => 2 H + Adenosine 3 5 bisphosphate + selenite + Oxidized_thioredoxin  (cytosol)
   Genes: (cysH [PP_2328] and trxA [PP_5215]) or (cysH [PP_2328] and trxC [PP_5069]) or (cysH [PP_2328] and trx [PP_0510])

2. alcohol dehydrogenase forward rxn ethanol acetaldehyde
   Ethanol + Pyrroloquinoline_quinone => Acetaldehyde + Reduced pyrroloquinoline quinone  (periplasm)
   Genes: pedE [PP_2674]

3. catalase periplasm
   2 Hydrogen_peroxide => 2 H2O + O2  (periplasm)
   Genes: katA [PP_0481] or PP_2887

4. cytosine 5 methyltransferase
   S AdenosylL methionine + Cytosine <=> 5_Methylcytosine + S AdenosylL homocysteine + H  (cytosol)
   Genes: PP_3989

5. Precorrin 3B synthase CobG
   2 H + Nicotinamide adenine dinucleotide reduced + O2 + Precorrin 3 A => H2O + Nicotinamide adenine dinucleotide + Precorrin_3B  (cytosol)
   Genes: cobG [PP_4829]

6. D Amino acid dehydrogenase phe D
   Flavin adenine dinucleotide oxidized + H2O + D_Phenylalanine => Flavin adenine dinucleotide reduced + Ammonium + Phenylpyruvate  (cytosol)
   Genes: dadA-II [PP_5270] or dadA-I [PP_4434] or dauA [PP_2246]

7. Dihydromonapterin reductase
   Dihydromonapterin + H + Nicotinamide adenine dinucleotide reduced => Nicotinamide adenine dinucleotide + Tetrahydromonapterin  (cytosol)
   Genes: nfnB [PP_2432]

8. Biomass P putida KT2440 aa DNA RNA ATP murein FA ions soluble
   0.000223 10_Formyltetrahydrofolate [cytosol] + 0.000223 2Fe 2S iron sulfur cluster [cytosol] + 0.000223 4Fe 4S iron sulfur cluster [cytosol] + 0.000223 5_Methyltetrahydrofolate [cytosol] + 0.000279 Acetyl_CoA [cytosol] + 0.000223 Adenosylcobalamin [cytosol] + 0.598267 L_Alanine [cytosol] + 0.000223 S AdenosylL methionine [cytosol] + 0.354251 L_Arginine [cytosol] + 0.158931 L_Asparagine [cytosol] + 0.284685 L_Aspartate [cytosol] + 46.9189 ATP [cytosol] + 0.000223 bis molybdopterin guanine dinucleotide [cytosol] + 0.000223 Biotinyl 5 AMP [cytosol] + 0.004226 Calcium [cytosol] + 0.000223 chorismate [cytosol] + 0.004226 Chloride [cytosol] + 1.8e-05 cardiolipin tetratetradecanoyl n C140 [periplasm] + 0.000578 cardiolipin tetrahexadecanoyl n C160 [periplasm] + 0.002873 cardiolipin tetrahexadec 9 enoyl n C161 [periplasm] + 0.000192 cardiolipin tetraoctadecanoyl n C180 [periplasm] + 0.001309 cardiolipin tetraoctadec 11 enoyl n C181 [periplasm] + 0.000167 Coenzyme_A [cytosol] + 0.002817 Co2 [cytosol] + 0.00041 cyclopropane phosphatidylethanolamine dihexadec 9 10 cyclo anoyl n C160 cyclo [cytosol] + 0.000226 cyclopropane phosphatidylglycerol dihexadec 9 10 cyclo anoyl n C160 cyclo [cytosol] + 0.159783 CTP [cytosol] + 0.002817 Cu2 [cytosol] + 0.055652 L_Cysteine [cytosol] + 0.010804 dATP [cytosol] + 0.01721 dCTP [cytosol] + 0.017423 dGTP [cytosol] + 0.010854 dTTP [cytosol] + 0.000223 Flavin adenine dinucleotide oxidized [cytosol] + 0.00634 Fe2 [cytosol] + 0.00634 Fe3 [cytosol] + 0.251507 L_Glutamine [cytosol] + 0.301809 L_Glutamate [cytosol] + 0.431309 Glycine [cytosol] + 0.000223 Reduced_glutathione [cytosol] + 0.210704 GTP [cytosol] + 41.3974 H2O [cytosol] + 0.000223 Heme_O [cytosol] + 0.126289 L_Histidine [cytosol] + 0.244551 L_Isoleucine [cytosol] + 0.158509 potassium [cytosol] + 0.628769 L_Leucine [cytosol] + 0.000223 lipoate protein bound [cytosol] + 0.008696 Lipopolysacharide LPS from P putida KT2440 [extra_organism] + 0.180336 L_Lysine [cytosol] + 3.1e-05 Malonyl_CoA [cytosol] + 0.122008 L_Methionine [cytosol] + 0.007044 magnesium [cytosol] + 0.000223 5 10 Methylenetetrahydrofolate [cytosol] + 0.002817 Mn2 [cytosol] + 0.002817 Molybdate [cytosol] + 0.000223 molybdopterin guanine dinucleotide [cytosol] + 0.001979 two linked disacharide tripeptide murein units uncrosslinked middle of chain [periplasm] + 0.000326 two disacharide linked murein units tripeptide crosslinked tetrapeptide A2pm D ala middle of chain [periplasm] + 0.007917 two linked disacharide tetrapeptide murein units uncrosslinked middle of chain [periplasm] + 0.002941 two disacharide linked murein units tetrapeptide corsslinked tetrapeptide A2pm D ala middle of chain [periplasm] + 6.6e-05 three disacharide linked murein units tetrapeptide crosslinked tetrapeptide A2pm D ala tetrapeptide corsslinked tetrapeptide A2pm D ala middle of chain [periplasm] + 0.003522 Sodium [cytosol] + 0.001786 Nicotinamide adenine dinucleotide [cytosol] + 4.4e-05 Nicotinamide adenine dinucleotide reduced [cytosol] + 0.000111 Nicotinamide adenine dinucleotide phosphate [cytosol] + 0.000335 Nicotinamide adenine dinucleotide phosphate reduced [cytosol] + 0.010567 Ammonium [cytosol] + 0.002817 nickel [cytosol] + 0.000251 phosphatidylethanolamine ditetradecanoyl n C140 [cytosol] + 0.007882 phosphatidylethanolamine dihexadecanoyl n C160 [cytosol] + 0.039155 phosphatidylethanolamine dihexadec 9enoyl n C161 [cytosol] + 0.002622 phosphatidylethanolamine dioctadecanoyl n C180 [cytosol] + 0.017845 phosphatidylethanolamine dioctadec 11 enoyl n C181 [cytosol] + 0.000138 Phosphatidylglycerol ditetradecanoyl n C140 [cytosol] + 0.004354 Phosphatidylglycerol dihexadecanoyl n C160 [cytosol] + 0.021632 Phosphatidylglycerol dihexadec 9 enoyl n C161 [cytosol] + 0.001449 Phosphatidylglycerol dioctadecanoyl n C180 [cytosol] + 0.009859 Phosphatidylglycerol dioctadec 11 enoyl n C181 [cytosol] + 0.191038 L_Phenylalanine [cytosol] + 0.000223 Protoheme [cytosol] + 0.000223 Reduced pyrroloquinoline quinone [cytosol] + 0.26328 L_Proline [cytosol] + 0.03327 Putrescine [cytosol] + 0.000223 Pyridoxal 5 phosphate [cytosol] + 0.000223 Pyoverdine P putida specific [extra_organism] + 0.000223 Ubiquinol_8 [cytosol] + 0.000223 Riboflavin [cytosol] + 0.301274 L_Serine [cytosol] + 0.000223 Siroheme [cytosol] + 0.003522 Sulfate [cytosol] + 9.8e-05 Succinyl_CoA [cytosol] + 0.000223 5 6 7 8 Tetrahydrofolate [cytosol] + 0.000223 Tetrahydromonapterin [cytosol] + 0.000223 Thiamine_diphosphate [cytosol] + 0.256324 L_Threonine [cytosol] + 0.077592 L_Tryptophan [cytosol] + 0.135921 L_Tyrosine [cytosol] + 5.5e-05 Undecaprenyl_diphosphate [cytosol] + 0.143215 UTP [cytosol] + 0.389034 L_Valine [cytosol] + 0.002817 Zinc [cytosol] => 46.7502 ADP [cytosol] + 46.7502 H [cytosol] + 46.7467 Phosphate [cytosol] + 0.73868 Diphosphate [cytosol]

9. 3 dehydroquinate dehydratase
   3_Dehydroquinate <=> 3_Dehydroshikimate + H2O  (cytosol)
   Genes: aroQ-I [PP_0560] or aroQ-III [PP_3003] or aroQ-II [PP_2407]

10. DsbCglutathione thiotransferase
   protein disulfide isomerase II oxidized + 2 Reduced_glutathione => protein disulfide isomerase II reduced + Oxidized_glutathione  (periplasm)
   Genes: dsbC [PP_1469]

11. DsbD reductase
   fused thioldisulfide interchange protein oxidized + Reduced_thioredoxin => fused thioldisulfide interchange protein reduced + Oxidized_thioredoxin  (cytosol)
   Genes: (dsbD-I [PP_0561] and trxA [PP_5215]) or (dsbD-I [PP_0561] and trx [PP_0510]) or (dsbD-I [PP_0561] and trxC [PP_5069]) or (dsbD-II [PP_4235] and trxA [PP_5215]) or (dsbD-II [PP_4235] and trx [PP_0510]) or (dsbD-II [PP_4235] and trxC [PP_5069])

12. DsbGglutathione thiotransferase
   periplasmic disulfide isomerasethiol disulphide oxidase oxidized + 2 Reduced_glutathione => periplasmic disulfide isomerasethiol disulphide oxidase reduced + Oxidized_glutathione  (periplasm)
   Genes: dsbG [PP_4237]

13. 3 hydroxyacyl CoA dehydratase 3 hydroxybutanoyl CoA
   S 3 Hydroxybutanoyl CoA <=> R 3 Hydroxybutanoyl CoA  (cytosol)
   Genes: fadB [PP_2136]

14. R hydroxy acyl CoA thioesterase C40
   R 3 Hydroxybutanoyl CoA + H2O => R 3 Hydroxybutanoate + Coenzyme_A + H  (cytosol)
   Genes: tesB [PP_4762]

15. oxoglutarate dehydrogenase dihydrolipoamide S succinyltransferase reversible
   Coenzyme_A + S_Succinyldihydrolipoamide <=> Dihydrolipoamide + Succinyl_CoA  (cytosol)
   Genes: sucB [PP_4188]

16. Biomass P putida KT2440 aa DNA RNA ATP murein FA ions
   0.000223 10_Formyltetrahydrofolate [cytosol] + 0.000223 2Fe 2S iron sulfur cluster [cytosol] + 0.000223 4Fe 4S iron sulfur cluster [cytosol] + 0.000223 5_Methyltetrahydrofolate [cytosol] + 0.000279 Acetyl_CoA [cytosol] + 0.598267 L_Alanine [cytosol] + 0.000223 S AdenosylL methionine [cytosol] + 0.354251 L_Arginine [cytosol] + 0.158931 L_Asparagine [cytosol] + 0.284685 L_Aspartate [cytosol] + 46.9189 ATP [cytosol] + 0.000223 Biotinyl 5 AMP [cytosol] + 0.004226 Calcium [cytosol] + 0.000223 chorismate [cytosol] + 0.004226 Chloride [cytosol] + 0.000167 Coenzyme_A [cytosol] + 0.002817 Co2 [cytosol] + 0.159783 CTP [cytosol] + 0.002817 Cu2 [cytosol] + 0.055652 L_Cysteine [cytosol] + 0.010804 dATP [cytosol] + 0.01721 dCTP [cytosol] + 0.017423 dGTP [cytosol] + 0.010854 dTTP [cytosol] + 0.000223 Flavin adenine dinucleotide oxidized [cytosol] + 0.00634 Fe2 [cytosol] + 0.00634 Fe3 [cytosol] + 0.251507 L_Glutamine [cytosol] + 0.301809 L_Glutamate [cytosol] + 0.431309 Glycine [cytosol] + 0.210704 GTP [cytosol] + 41.3974 H2O [cytosol] + 0.000223 Heme_O [cytosol] + 0.126289 L_Histidine [cytosol] + 0.244551 L_Isoleucine [cytosol] + 0.158509 potassium [cytosol] + 0.628769 L_Leucine [cytosol] + 3e-06 lipoate protein bound [cytosol] + 0.180336 L_Lysine [cytosol] + 3.1e-05 Malonyl_CoA [cytosol] + 0.122008 L_Methionine [cytosol] + 0.007044 magnesium [cytosol] + 0.000223 5 10 Methylenetetrahydrofolate [cytosol] + 0.002817 Molybdate [cytosol] + 0.012699 two disacharide linked murein units pentapeptide crosslinked tetrapeptide A2pm D ala middle of chain [periplasm] + 0.003522 Sodium [cytosol] + 0.001786 Nicotinamide adenine dinucleotide [cytosol] + 4.4e-05 Nicotinamide adenine dinucleotide reduced [cytosol] + 0.000111 Nicotinamide adenine dinucleotide phosphate [cytosol] + 0.000335 Nicotinamide adenine dinucleotide phosphate reduced [cytosol] + 0.010567 Ammonium [cytosol] + 0.002817 nickel [cytosol] + 0.00858 phosphatidylethanolamine dihexadecanoyl n C160 [cytosol] + 0.042623 phosphatidylethanolamine dihexadec 9enoyl n C161 [cytosol] + 0.002855 phosphatidylethanolamine dioctadecanoyl n C180 [cytosol] + 0.019426 phosphatidylethanolamine dioctadec 11 enoyl n C181 [cytosol] + 0.004743 Phosphatidylglycerol dihexadecanoyl n C160 [cytosol] + 0.023561 Phosphatidylglycerol dihexadec 9 enoyl n C161 [cytosol] + 0.001578 Phosphatidylglycerol dioctadecanoyl n C180 [cytosol] + 0.010738 Phosphatidylglycerol dioctadec 11 enoyl n C181 [cytosol] + 0.191038 L_Phenylalanine [cytosol] + 0.000223 Protoheme [cytosol] + 0.011635 phospho 6 heptosyl 1 3 ethanolaminephosphate 2 phospho 4 heptosyl 1 5 kdo2 lipidA [cytosol] + 0.26328 L_Proline [cytosol] + 0.03327 Putrescine [cytosol] + 0.000223 Pyridoxal 5 phosphate [cytosol] + 0.000223 Ubiquinol_8 [cytosol] + 0.000223 Riboflavin [cytosol] + 0.301274 L_Serine [cytosol] + 0.000223 Siroheme [cytosol] + 0.003522 Sulfate [cytosol] + 9.8e-05 Succinyl_CoA [cytosol] + 0.000223 5 6 7 8 Tetrahydrofolate [cytosol] + 0.256324 L_Threonine [cytosol] + 0.077592 L_Tryptophan [cytosol] + 0.135921 L_Tyrosine [cytosol] + 5.5e-05 Undecaprenyl_diphosphate [cytosol] + 0.143215 UTP [cytosol] + 0.389034 L_Valine [cytosol] + 0.002817 Zinc [cytosol] => 46.7502 ADP [cytosol] + 46.7502 H [cytosol] + 46.7467 Phosphate [cytosol] + 0.73868 Diphosphate [cytosol]

17. 3 ketoacyl CoA thiolase
   3 Oxohexanoyl CoA + Coenzyme_A => Acetyl_CoA + Butanoyl_CoA  (cytosol)
   Genes: pcaF-II [PP_2137] or PP_2215

18. L_Aminoacid acyltransferase
   Acetyl_CoA + Methionine_sulfoximine => N Acetylmethionine sulfoximine + Coenzyme_A + H  (cytosol)
   Genes: PP_4846

19. 3 ketoacyl CoA thiolase
   3 Oxooctanoyl CoA + Coenzyme_A => Acetyl_CoA + Hexanoyl CoA n C60CoA  (cytosol)
   Genes: pcaF-II [PP_2137] or PP_2215

20. L_Phosphinothricin N_acyltransferase
   Acetyl_CoA + L_Phosphinothricin => N_Acetylphosphinothricin + Coenzyme_A + H  (cytosol)
   Genes: PP_1924

21. 3 ketoacyl CoA thiolase
   3 Oxodecanoyl CoA + Coenzyme_A => Acetyl_CoA + Octanoyl CoA n C80CoA  (cytosol)
   Genes: pcaF-II [PP_2137] or PP_2215

22. 3 ketoacyl CoA thiolase
   3 Oxododecanoyl CoA + Coenzyme_A => Acetyl_CoA + Decanoyl CoA n C100CoA  (cytosol)
   Genes: pcaF-II [PP_2137] or PP_2215

23. 3 ketoacyl CoA thiolase
   3 Oxotetradecanoyl CoA + Coenzyme_A => Acetyl_CoA + Dodecanoyl CoA n C120CoA  (cytosol)
   Genes: pcaF-II [PP_2137] or PP_2215

24. 3 ketoacyl CoA thiolase
   3 Oxohexadecanoyl CoA + Coenzyme_A => Acetyl_CoA + Tetradecanoyl CoA n C140CoA  (cytosol)
   Genes: pcaF-II [PP_2137] or PP_2215

25. acetyl CoA C acyltransferase 3 oxovaleryl CoA
   3 Ocopentanoyl CoA + Coenzyme_A => Acetyl_CoA + Propanoyl_CoA  (cytosol)
   Genes: pcaF-II [PP_2137] or PP_2215

26. FMN reductase
   FMN + H + Nicotinamide adenine dinucleotide phosphate reduced <=> Reduced_FMN + Nicotinamide adenine dinucleotide phosphate  (cytosol)
   Genes: fpr-I [PP_1638]

27. carboxylic acid dissociation
   H + Bicarbonate <=> carbonic_acid  (cytosol)
   Genes: PP_s0001

28. 3 hydroxyacyl CoA dehydrogenase 3 oxovaleryl CoA
   3 Hydroxypentoyl CoA + Nicotinamide adenine dinucleotide => 3 Ocopentanoyl CoA + H + Nicotinamide adenine dinucleotide reduced  (cytosol)
   Genes: fadBA [PP_2214] or fadB [PP_2136]

29. hydroxyisourate hydrolase
   5_Hydroxyisourate + H2O <=> 5 Hydroxy 2 oxo 4 ureido 2 5 dihydro 1H imidazole 5 carboxylate  (cytosol)
   Genes: pucM [PP_4285]

30. leucine dehydrogenase
   H2O + L_Leucine + Nicotinamide adenine dinucleotide <=> 4 Methyl 2 oxopentanoate + H + Nicotinamide adenine dinucleotide reduced + Ammonium  (cytosol)
   Genes: ldh [PP_4617]

31. maltokinase
   ATP + Maltose => ADP + H + Maltose 1 phosphate  (cytosol)
   Genes: treSB [PP_4059]

32. NADH peroxidase, EC 1.11.1.1
   Hydrogen_peroxide + H + Nicotinamide adenine dinucleotide reduced => 2 H2O + Nicotinamide adenine dinucleotide  (cytosol)
   Genes: ahpC [PP_2439] and ahpF [PP_2440]

33. 2 oxopent 4 enoate hydratase m xylene
   2-Hydroxy-2,4-pentadienoate + H2O => 4 Hydroxy 2 oxovalerate  (cytosol)
   Genes: pWW0_094

34. 4 hydroxy 2 oxopentanoate aldolase m xylene
   4 Hydroxy 2 oxovalerate => Acetaldehyde + Pyruvate  (cytosol)
   Genes: pWW0_092

35. L allo Threonine Aldolase
   L Allo threonine <=> Acetaldehyde + Glycine  (cytosol)
   Genes: ltaE [PP_0321]

36. Rubredoxin oxidoreductase reversible
   Nicotinamide adenine dinucleotide reduced + 2 rubredoxin_oxidized <=> H + Nicotinamide adenine dinucleotide + 2 rubredoxin_reduced  (cytosol)
   Genes: PP_5371 or (rubA [PP_5315] and alkT [PP_5314])

37. Aldehyde dehydrogenase (propanal, NADP)
   H2O + Nicotinamide adenine dinucleotide phosphate + Propanal => 2 H + Nicotinamide adenine dinucleotide phosphate reduced + Propionate n C30  (cytosol)
   Genes: PP_2492

38. Choline_phosphate phosphatase
   Choline_phosphate + H2O => Choline + Phosphate  (cytosol)
   Genes: PP_5130

39. Ethanolamine_phosphate phosphatase
   Ethanolamine_phosphate + H2O => Ethanolamine + Phosphate  (cytosol)
   Genes: PP_5130

40. phosphoadenylyl selenate reductase glutaredoxin
   3 Phosphoadenylylselenate + glutaredoxin reduced => glutaredoxin oxidized + 2 H + Adenosine 3 5 bisphosphate + selenite  (cytosol)
   Genes: (cysH [PP_2328] and grx [PP_2958]) or (cysH [PP_2328] and grxC [PP_5054])

41. glutaredoxin reductase, EC 1.8.4.2
   glutaredoxin oxidized + 2 Reduced_glutathione => glutaredoxin reduced + Oxidized_glutathione  (cytosol)
   Genes: grxC [PP_5054] or grx [PP_2958]

42. glutamate dehydrogenase NAD
   L_Glutamate + H2O + Nicotinamide adenine dinucleotide <=> 2_Oxoglutarate + H + Nicotinamide adenine dinucleotide reduced + Ammonium  (cytosol)
   Genes: gdhB [PP_2080]

43. prephenate transaminase
   L_Arogenate + 2_Oxoglutarate <=> L_Glutamate + H + Prephenate  (cytosol)
   Genes: amaC [PP_3590] or tyrB [PP_1972]

Genes: cysH, trxA, trxC, trx, grx, grxC, sucB, pedE, katA, PP_2887, PP_3989, cobG, dadA-II, dadA-I, dauA, nfnB, aroQ-I, aroQ-III, aroQ-II, dsbC, dsbD-I, dsbD-II, dsbG, fadB, fpr-I, gdhB, PP_s0001, fadBA, pucM, pWW0_092, pcaF-II, PP_2215, ldh, treSB, ahpC, ahpF, pWW0_094, amaC, tyrB, PP_5371, rubA, alkT, tesB, ltaE, PP_2492, PP_5130, PP_4846, PP_1924